Purine metabolism (De novo) in an organism or community that the file does not name
Subsystem of SRR9206367.asm1 (Gibbons-Lab/2021_microbiome_course_data), a genome-scale metabolic model of an organism or community that the file does not name. It holds 3 reactions and 4 genes.
The model file names no subsystems; reactions are grouped by the subsystem or pathway that their identifiers have in BiGG, VMH, KEGG or MetaCyc, so a group may be only a fragment of its pathway.

- ATP + Glycine + 5-Phospho-beta-D-ribosylamine <=> ADP + N1-(5-Phospho-D-ribosyl)glycinamide + H+ + Phosphate in the cytosol. Phosphoribosylamine---glycine ligase (EC 6.3.4.13), encoded by k141_12_21.
- ATP + 2-(Formamido)-N1-(5-phospho-D-ribosyl)acetamidine => ADP + 5-amino-1-(5-phospho-D-ribosyl)imidazole + Phosphate + H+ in the cytosol. Phosphoribosylformylglycinamidine cyclo-ligase (EC 6.3.3.1), encoded by k141_12_18.
- 5-amino-1-(5-phospho-D-ribosyl)imidazole + ATP + CO2 + H2O => 5-amino-1-(5-phospho-D-ribosyl)imidazole-4-carboxylate + ADP + 2 H+ + Phosphate in the cytosol. Phosphoribosylaminoimidazole carboxylase  ATP dependent, encoded by k141_12_13 and k141_12_14.

Genes: k141_12_13, k141_12_14, k141_12_21, k141_12_18